Pseudomonas_aeruginosa_X9820_SEED_model (liaochen1988/Source_code_for_Pseudomonas_Metabolomics_Paper): genome-scale metabolic model of Pseudomonas aeruginosa
File PA_X9820_GMM.sbml in the GitHub repository liaochen1988/Source_code_for_Pseudomonas_Metabolomics_Paper.

The model has 1549 reactions, 1673 metabolites and 982 genes. Metabolites by compartment: cytosol_0 1491, extracellular_0 182.
The model file names no subsystems; reactions are grouped by the subsystem or pathway that their identifiers have in BiGG, VMH, KEGG or MetaCyc, so a group may be only a fragment of its pathway.

Subsystems (reactions, genes):
- Reactions with no subsystem: 425, 312
- Transport: 105, 134
- Exchange and demand reactions: 93, 0
- Purine metabolism: 55, 59
- Pyrimidine metabolism: 39, 40
- Arginine and proline metabolism: 35, 47
- Glycine, serine and threonine metabolism: 32, 59
- Porphyrin and chlorophyll metabolism: 30, 21
- Fatty acid biosynthesis: 23, 16
- Valine, leucine and isoleucine degradation: 22, 33
- Glycolysis / Gluconeogenesis: 22, 37
- Cysteine and methionine metabolism: 21, 30
- Histidine metabolism: 20, 30
- Phenylalanine, tyrosine and tryptophan biosynthesis: 20, 27
- Fatty acid elongation: 19, 18
- Glyoxylate and dicarboxylate metabolism: 19, 34
- Alanine, aspartate and glutamate metabolism: 18, 24
- Lipopolysaccharide biosynthesis: 18, 14
- Pyruvate metabolism: 15, 18
- Propanoate metabolism: 14, 16
- Tyrosine metabolism: 14, 18
- Ubiquinone and other terpenoid-quinone biosynthesis: 14, 17
- Pentose phosphate pathway: 14, 18
- Folate biosynthesis: 13, 13
- Vitamin B6 metabolism: 13, 13
- Pantothenate and CoA biosynthesis: 13, 14
- Terpenoid backbone biosynthesis: 13, 8
- Lysine degradation: 12, 12
- Amino sugar and nucleotide sugar metabolism: 11, 11
- Nicotinate and nicotinamide metabolism: 11, 18
- Benzoate degradation: 10, 14
- Fructose and mannose metabolism: 10, 13
- Citrate cycle (TCA cycle): 10, 14
- Tryptophan metabolism: 10, 9
- Biosynthesis of unsaturated fatty acids: 10, 1
- One carbon pool by folate: 10, 7
- beta-Alanine metabolism: 9, 27
- Riboflavin metabolism: 9, 10
- Lysine biosynthesis: 9, 6
- Phenylalanine metabolism: 9, 21
- Glycerophospholipid metabolism: 9, 13
- Valine, leucine and isoleucine biosynthesis: 8, 7
- Glutathione metabolism: 7, 16
- Peptidoglycan biosynthesis: 7, 5
- Pentose and glucuronate interconversions: 7, 12
- Primary bile acid biosynthesis: 7, 10
- Starch and sucrose metabolism: 7, 5
- Aminobenzoate degradation: 7, 8
- Fatty Acid Degradation: 7, 26
- Retinol metabolism: 7, 9
- Naphthalene degradation: 7, 7
- Streptomycin biosynthesis: 6, 7
- Chlorocyclohexane and chlorobenzene degradation: 6, 5
- Thiamine metabolism: 6, 5
- Inositol phosphate metabolism: 6, 11
- Anthocyanin biosynthesis: 6, 1
- Nitrogen metabolism: 5, 5
- Phenylpropanoid biosynthesis: 5, 2
- Taurine and hypotaurine metabolism: 5, 6
- Carbon fixation in photosynthetic organisms: 5, 5
- Geraniol degradation: 4, 6
- D-Glutamine and D-glutamate metabolism: 4, 4
- Sulfur metabolism: 4, 6
- Isoquinoline alkaloid biosynthesis: 4, 2
- Biotin metabolism: 4, 4
- Glycerolipid metabolism: 4, 17
- Limonene and pinene degradation: 3, 2
- Methane metabolism: 3, 4
- alpha-Linolenic acid metabolism: 3, 5
- Phosphonate and phosphinate metabolism: 3, 4
- Zeatin biosynthesis: 3, 2
- Ascorbate and aldarate metabolism: 3, 4
- Steroid biosynthesis: 3, 2
- Galactose metabolism: 3, 4
- Butanoate metabolism: 3, 8
- Polycyclic aromatic hydrocarbon degradation: 3, 2
- Chloroalkane and chloroalkene degradation: 3, 8
- Drug metabolism - cytochrome P450: 3, 6
- Synthesis and degradation of ketone bodies: 3, 4
- Caprolactam degradation: 2, 2
- glycerol-3-phosphate to cytochrome bo oxidase electron transfer: 2, 2
- L-idonate degradation: 2, 1
- Fluorobenzoate degradation: 2, 1
- Carbon fixation pathways in prokaryotes: 2, 5
- Cyanoamino acid metabolism: 2, 5
- catechol degradation to beta-ketoadipate: 2, 2
- Arachidonic acid metabolism: 2, 3
- Ether lipid metabolism: 2, 1
- D-Arginine and D-ornithine metabolism: 2, 3
- superpathway of chorismate metabolism: 2, 3
- Lipid A-core biosynthesis (E. coli K-12): 2, 1
- adenosylcobalamin biosynthesis II (aerobic): 2, 3
- D-Alanine metabolism: 2, 2
- Toluene degradation: 2, 6
- aerobic respiration I (cytochrome c): 2, 6
- long-chain fatty acid activation: 2, 4
- Drug metabolism - other enzymes: 2, 2
- Biosynthesis of siderophore group nonribosomal peptides: 1, 3
- superpathway of purines degradation in plants: 1, 1
- (aminomethyl)phosphonate degradation: 1, 1
- Sphingolipid metabolism: 1, 1
- kievitone detoxification: 1, 2
- anaerobic aromatic compound degradation (Thauera aromatica): 1, 1
- pyruvate fermentation to opines: 1, 1
- Flavonoid biosynthesis: 1, 2
- Monoterpenoid biosynthesis: 1, 1
- fructan biosynthesis: 1, 2
- Steroid hormone biosynthesis: 1, 1
- glycerol degradation I: 1, 1
- citrate lyase activation: 1, 1
- superpathway of phospholipid biosynthesis I (bacteria): 1, 1
- Clavulanic acid biosynthesis: 1, 1
- acetyl-CoA fermentation to butanoate II: 1, 1
- Bisphenol degradation: 1, 1
- Lipoic acid metabolism: 1, 1
- Indole alkaloid biosynthesis: 1, 2
- superoxide radicals degradation: 1, 2
- choline-O-sulfate degradation: 1, 1
- TCA cycle VII (acetate-producers): 1, 2
- Flavone and flavonol biosynthesis: 1, 1
- rubber biosynthesis: 1, 1
- sophoraflavanone G biosynthesis: 1, 1
- formaldehyde oxidation II (glutathione-dependent): 1, 1
- superpathway of phospholipid biosynthesis II (plants): 1, 1
- ATP biosynthesis: 1, 6
- Stilbenoid, diarylheptanoid and gingerol biosynthesis: 1, 1
- Isoflavonoid biosynthesis: 1, 1
- L-carnitine degradation II: 1, 1
- superpathway of methylglyoxal degradation: 1, 1
- acetoin degradation: 1, 3
- L-carnitine degradation I: 1, 1
- Selenocompound metabolism: 1, 1
- Metabolism of xenobiotics by cytochrome P450: 1, 6
- Glycosphingolipid biosynthesis - ganglio series: 1, 1
- pyruvate fermentation to hexanol (engineered): 1, 2
- L-lysine biosynthesis V: 1, 1
- L-valine degradation I: 1, 1
- Sesquiterpenoid and triterpenoid biosynthesis: 1, 1
- Atrazine degradation: 1, 2
- superpathway of cytosolic glycolysis (plants), pyruvate dehydrogenase and TCA cycle: 1, 4
- Styrene degradation: 1, 3
- Polyketide sugar unit biosynthesis: 1, 2
- L-cysteine degradation III: 1, 1
- pentose phosphate pathway (oxidative branch) I: 1, 2
- beta-alanine biosynthesis II: 1, 1
- 2'-deoxymugineic acid phytosiderophore biosynthesis: 1, 1
- superpathway of (Kdo)2-lipid A biosynthesis: 1, 0
- superpathway of branched chain amino acid biosynthesis: 1, 0

Biomass reaction GramNegativeBiomass auto biomass: 0.285438 L-Lysine + 0.00309647 Ubiquinone-8 + 0.00309647 Sulfate + 0.010648 Dianteisoheptadecanoylphosphatidylethanolamine + 0.00309647 Tetrahydrofolate + 0.120677 L-Tyrosine + 0.010648 Stearoylcardiolipin (B. subtilis) + 0.219088 L-Glutamine + 0.00309647 fe3 + RNA transcription + 0.00309647 Pyridoxal phosphate + 0.00309647 NAD + 40.1102 ATP + 0.010648 Isoheptadecanoylcardiolipin (B. subtilis) + 0.00309647 5-Methyltetrahydrofolate + 0.00309647 Cl- + 0.00309647 Calomide + 0.00309647 ACP + 0.0250106 Peptidoglycan polymer (n subunits) + 0.00309647 S-Adenosyl-L-methionine + 0.00309647 Mn2+ + 0.010648 phosphatidylethanolamine dioctadecanoyl + 0.427934 L-Alanine + 0.179456 L-Serine + 0.0792636 L-Histidine + 0.184355 L-Proline + 0.00309647 Ca2+ + 0.00309647 Putrescine + 35.5403 H2O + 0.00309647 Spermidine + 0.352233 L-Valine + 0.50987 Glycine + 0.00309647 Heme + 0.00309647 Fe2+ + 0.00309647 CoA + 0.00309647 Mg + DNA replication + 0.0250106 core oligosaccharide lipid A + 0.010648 Diisoheptadecanoylphosphatidylglycerol + 0.0212924 dGTP + 0.00309647 Siroheme + 0.00309647 TPP + 0.00309647 Riboflavin + Protein biosynthesis + 0.00309647 K+ + 0.241799 L-Isoleucine + 0.00309647 GSH + 0.00309647 Cu2+ + 0.200831 L-Aspartate + 0.375389 L-Leucine + 0.200831 L-Asparagine + 0.00309647 10-Formyltetrahydrofolate + 0.211073 L-Threonine + 0.00309647 NADP + 0.0841036 CTP + 0.0107435 TTP + 0.127801 L-Methionine + 0.0212924 dCTP + 0.010648 Diisoheptadecanoylphosphatidylethanolamine + 0.010648 Phosphatidylglycerol dioctadecanoyl + 0.00309647 FAD + 0.135407 GTP + 0.00309647 Menaquinone 8 + 0.246697 L-Arginine + 0.0107435 dATP + 0.154519 L-Phenylalanine + 0.00309647 Zn2+ + 0.010648 Dianteisoheptadecanoylphosphatidylglycerol + 0.0908319 UTP + 0.0761465 L-Cysteine + 0.00309647 2-Demethylmenaquinone 8 + 0.0472019 L-Tryptophan + 0.010648 Anteisoheptadecanoylcardiolipin (B. subtilis) + 0.00309647 Co2+ + 0.219088 L-Glutamate + 0.0250106 Bactoprenyl diphosphate => Biomass + 0.00309647 apo-ACP + 39.9969 Phosphate + 0.48459 PPi + 0.0250106 Peptidoglycan polymer (n-1 subunits) + 40 ADP + 0.00309647 Cobinamide + 0.00309647 Dimethylbenzimidazole + 40 H+